CP073105 (sDiegoMart/coralme): Transport, Outer Membrane Porin
Organism: an organism or community that the file does not name
109 reactions and 4 genes.
The model file names no subsystems; reactions are grouped by the subsystem or pathway that their identifiers have in BiGG, VMH, KEGG or MetaCyc, so a group may be only a fragment of its pathway.

reaction | equation | compartment | EC | gene rule | PMID
4-aminobutyrate transport via diffusion (extracellular to periplasm) | 4-Aminobutanoate [extracellular space] <-> 4-Aminobutanoate [periplasm] | several | - | - | -
Acetate transport via diffusion (extracellular to periplasm) | Acetate [extracellular space] <-> Acetate [periplasm] | several | - | - | -
Adenine transport via diffusion (extracellular to periplasm) | Adenine [extracellular space] <-> Adenine [periplasm] | several | - | - | -
Alpha-ketoglutarate transport via diffusion (extracellular to periplasm) | 2-Oxoglutarate [extracellular space] <-> 2-Oxoglutarate [periplasm] | several | - | - | -
L-alanine transport via diffusion (extracellular to periplasm) | L-Alanine [extracellular space] <-> L-Alanine [periplasm] | several | - | - | -
Allantoin transport via diffusion (extracellular to periplasm) | Allantoin [extracellular space] <-> Allantoin [periplasm] | several | - | - | -
L-arabinose transport via diffusion (extracellular to periplasm) | L-Arabinose [extracellular space] <-> L-Arabinose [periplasm] | several | - | - | -
L-aspartate transport via diffusion (extracellular to periplasm) | L-Aspartate [extracellular space] <-> L-Aspartate [periplasm] | several | - | - | -
Calcium (Ca+2) transport via diffusion (extracellular to periplasm) | Calcium [extracellular space] <-> Calcium [periplasm] | several | 3.6.3.8 | - | -
Cadmium (Cd+2) transport via diffusion (extracellular to periplasm) | Cadmium [extracellular space] <-> Cadmium [periplasm] | several | - | - | -
Chloride (Cl-1) transport via diffusion (extracellular to periplasm) | Chloride [extracellular space] <-> Chloride [periplasm] | several | - | - | -
Chloramphenicol transport via diffusion (extracellular to periplasm) | Chloramphenicol [extracellular space] <-> Chloramphenicol [periplasm] | several | - | - | -
CO2 transport via diffusion (extracellular to periplasm) | CO2 [extracellular space] <-> CO2 [periplasm] | several | - | G_PA_s0001 [PA_s0001] | -
Cobalt (Co+2) transport via diffusion (extracellular to periplasm) | Co2+ [extracellular space] <-> Co2+ [periplasm] | several | - | - | -
L-carnitine transport via diffusion (extracellular to periplasm) | L-Carnitine [extracellular space] <-> L-Carnitine [periplasm] | several | - | - | -
Cytosine transport via diffusion (extracellular to periplasm) | Cytosine [extracellular space] <-> Cytosine [periplasm] | several | - | - | -
Copper (Cu+2) transport via diffusion (extracellular to periplasm) | Cu2+ [extracellular space] <-> Cu2+ [periplasm] | several | - | - | -
Copper (Cu+1) transport via diffusion (extracellular to periplasm) | Cu+ [extracellular space] <-> Cu+ [periplasm] | several | - | - | -
D-lactate transport via diffusion (extracellular to periplasm) | D-Lactate [extracellular space] <-> D-Lactate [periplasm] | several | - | - | -
Ethanolamine transport via diffusion (extracellular) | Ethanolamine [extracellular space] <-> Ethanolamine [periplasm] | several | - | - | -
Ethanol transport via diffusion (extracellular to periplasm) | Ethanol [extracellular space] <-> Ethanol [periplasm] | several | - | - | -
Iron (II) transport via diffusion (extracellular to periplasm) | Fe2+ [extracellular space] <-> Fe2+ [periplasm] | several | - | - | -
Formate transport via diffusion (extracellular to periplasm) | Formate [extracellular space] <-> Formate [periplasm] | several | - | - | -
Fumarate transport via diffusion (extracellular to periplasm) | Fumarate [extracellular space] <-> Fumarate [periplasm] | several | - | - | -
Glycero-3-phosphocholine transport via diffusion (extracellular to periplasm) | Sn-Glycero-3-phosphocholine [extracellular space] <-> Sn-Glycero-3-phosphocholine [periplasm] | several | - | - | -
Glycero-3-phospho-1-inositol transport via diffusion (extracellular to periplasm) | Sn-Glycero-3-phospho-1-inositol [extracellular space] <-> Sn-Glycero-3-phospho-1-inositol [periplasm] | several | - | - | -
Glycerophosphserine transport via diffusion (extracellular to periplasm) | Glycerophosphoserine [extracellular space] <-> Glycerophosphoserine [periplasm] | several | - | - | -
D-galactonate transport via diffusion (extracellular to periplasm) | D-Galactonate [extracellular space] <-> D-Galactonate [periplasm] | several | - | - | -
D-galactarte transport via diffusion (extracellular to periplasm) | D-Galactarate [extracellular space] <-> D-Galactarate [periplasm] | several | - | - | -
D-galacturonate transport via diffusion (extracellular to periplasm) | D-Galacturonate [extracellular space] <-> D-Galacturonate [periplasm] | several | - | - | -
D-glucarate transport via diffusion (extracellular to periplasm) | D-Glucarate [extracellular space] <-> D-Glucarate [periplasm] | several | - | - | -
Glucose transport via diffusion (extracellular to periplasm) | D-Glucose [extracellular space] <-> D-Glucose [periplasm] | several | - | G_PA14_23030 [PA14_23030] | -
D-glucuronat transport via diffusion (extracellular to periplasm) | D-Glucuronate [extracellular space] <-> D-Glucuronate [periplasm] | several | - | - | -
Glyceraldehyde transport via diffusion (extracellular to periplasm) | D-Glyceraldehyde [extracellular space] <-> D-Glyceraldehyde [periplasm] | several | - | - | -
Glycine betaine transport via diffusion (extracellular to periplasm) | Glycine betaine [extracellular space] <-> Glycine betaine [periplasm] | several | - | - | -
Glycerol-2-phosphate transport via diffusion (extracellular to periplasm) | Glycerol 2-phosphate [extracellular space] <-> Glycerol 2-phosphate [periplasm] | several | - | - | -
Glycerol transport via diffusion (extracellular to periplasm) | Glycerol [extracellular space] <-> Glycerol [periplasm] | several | - | G_PA14_23030 [PA14_23030] | -
H2O transport via diffusion (extracellular to periplasm) | H2O [extracellular space] <-> H2O [periplasm] | several | - | G_PA_s0001 [PA_s0001] | -
Hydrogen transport via diffusion (extracellular to periplasm) | H2 [extracellular space] <-> H2 [periplasm] | several | - | - | -
Mercury (Hg+2) transport via diffusion (extracellular to periplasm) | Hg2+ [extracellular space] <-> Hg2+ [periplasm] | several | - | - | -
L-homoserine transport via diffusion (extracellular to periplasm) | L-Homoserine [extracellular space] <-> L-Homoserine [periplasm] | several | - | - | -
Proton transport via diffusion (extracellular to periplasm) | H+ [extracellular space] <-> H+ [periplasm] | several | - | - | -
Hypoxanthine transport via diffusion (extracellular to periplasm) | Hypoxanthine [extracellular space] <-> Hypoxanthine [periplasm] | several | - | - | -
L-isoleucine transport via diffusion (extracellular to periplasm) | L-Isoleucine [extracellular space] <-> L-Isoleucine [periplasm] | several | - | - | -
Inositol transport via diffusion (extracellular to periplasm) | Myo-Inositol [extracellular space] <-> Myo-Inositol [periplasm] | several | - | - | -
Potassium transport via diffusion (extracellular to periplasm) | Potassium [extracellular space] <-> Potassium [periplasm] | several | - | - | -
L-leucine transport via diffusion (extracellular to periplasm) | L-Leucine [extracellular space] <-> L-Leucine [periplasm] | several | - | - | -
L-lactate transport via diffusion (extracellular to periplasm) | L-Lactate [extracellular space] <-> L-Lactate [periplasm] | several | - | - | -
Malate transport via diffusion (extracellular to periplasm) | L-Malate [extracellular space] <-> L-Malate [periplasm] | several | - | - | -
Methanol transport via diffusion (extracellular to periplasm) | Methanol [extracellular space] <-> Methanol [periplasm] | several | - | G_PA_s0001 [PA_s0001] | -
Magnesium (Mg+2) transport via diffusion (extracellular to periplasm) | Magnesium [extracellular space] <-> Magnesium [periplasm] | several | - | - | -
Manganese (Mn+2) transport via diffusion (extracellular to periplasm) | Mn2+ [extracellular space] <-> Mn2+ [periplasm] | several | - | - | -
Molybdate transport via diffusion (extracellular to periplasm) | Molybdate [extracellular space] <-> Molybdate [periplasm] | several | - | - | -
Sodium transport via diffusion (extracellular to periplasm) | Sodium [extracellular space] <-> Sodium [periplasm] | several | - | - | -
Ammonia transport via diffusion (extracellular to periplasm) | Ammonium [extracellular space] <-> Ammonium [periplasm] | several | - | - | -
Nickel transport via diffusion (extracellular to periplasm) | Nickel [extracellular space] <-> Nickel [periplasm] | several | - | - | -
Nitrite transport via diffusion (extracellular to periplasm) | Nitrite [extracellular space] <-> Nitrite [periplasm] | several | - | - | -
Nitric oxide transport via diffusion (extracellular to periplasm) | Nitric oxide [extracellular space] <-> Nitric oxide [periplasm] | several | - | - | -
Oxaloacetate transport via diffusion extracellular to periplasm | Oxaloacetate [extracellular space] <-> Oxaloacetate [periplasm] | several | 5.3.2.2 | - | -
Orotate transport via diffusion (extracellular to periplasm) | Orotate [extracellular space] <-> Orotate [periplasm] | several | - | - | -
L-phenylalanine transport via diffusion (extracellular to periplasm) | L-Phenylalanine [extracellular space] <-> L-Phenylalanine [periplasm] | several | - | - | -
Phosphate transport via diffusion (extracellular to periplasm) | Phosphate [extracellular space] <-> Phosphate [periplasm] | several | - | G_PA14_21620 [KCX70_06095] | -
Propionate transport via diffusion | Propionate (n-C3:0) [extracellular space] <-> Propionate (n-C3:0) [periplasm] | several | - | - | -
3-phenylpropionate transport via diffusion (extracellular to periplasm) | Phenylpropanoate [extracellular space] <-> Phenylpropanoate [periplasm] | several | - | - | -
Phosphonate transport via diffusion (extracellular to periplasm) | Phosphonate [extracellular space] <-> Phosphonate [periplasm] | several | - | - | -
Pyruvate transport via diffusion (extracellular to periplasm) | Pyruvate [extracellular space] <-> Pyruvate [periplasm] | several | - | - | -
Ribose transport via diffusion (extracellular to periplasm) | D-Ribose [extracellular space] <-> D-Ribose [periplasm] | several | - | - | -
Sulfite transport via diffusion (extracellular to periplasm) | Sulfite [extracellular space] <-> Sulfite [periplasm] | several | - | - | -
Sulfate transport via diffusion (extracellular to periplasm) | Sulfate [extracellular space] <-> Sulfate [periplasm] | several | - | - | -
Succinate transport via diffusion (extracellular to periplasm) | Succinate [extracellular space] <-> Succinate [periplasm] | several | - | - | -
D-tartrate transport via diffusion (extracellular to periplasm) | D-tartrate [extracellular space] <-> D-tartrate [periplasm] | several | - | - | -
L-tryptophan transport via diffusion (extracellular to periplasm) | L-Tryptophan [extracellular space] <-> L-Tryptophan [periplasm] | several | - | - | -
Thiosulfate transport via diffusion (extracellular to periplasm) | Thiosulfate [extracellular space] <-> Thiosulfate [periplasm] | several | - | - | -
Tetracycline transport via diffusion (extracellular to periplasm) | Tetracycline [extracellular space] <-> Tetracycline [periplasm] | several | - | - | -
L-tyrosine transport via diffusion (extracellular to periplasm) | L-Tyrosine [extracellular space] <-> L-Tyrosine [periplasm] | several | 3.4.21.- | G_PA14_32270 [KCX70_22445] | -
Urea transport via diffusion (extracellular to periplasm) | Urea [extracellular space] <-> Urea [periplasm] | several | - | - | -
L-valine transport via diffusion (extracellular to periplasm) | L-Valine [extracellular space] <-> L-Valine [periplasm] | several | - | - | -
Xanthine transport via diffusion (extracellular to periplasm) | Xanthine [extracellular space] <-> Xanthine [periplasm] | several | - | - | -
Zinc (Zn+2) transport via diffusion (extracellular to periplasm) | Zinc [extracellular space] <-> Zinc [periplasm] | several | - | - | -
L-asparagine transport via diffusion (extracellular to periplasm) | L-Asparagine [extracellular space] <-> L-Asparagine [periplasm] | several | - | - | -
Arsenite transport via diffusion (extracellular to periplasm) | Arsenite [extracellular space] <-> Arsenite [periplasm] | several | - | - | -
L-glutamine transport via diffusion (extracellular to periplasm) | L-Glutamine [extracellular space] <-> L-Glutamine [periplasm] | several | - | - | -
D-Malate transport via diffusion (extracellular to periplasm) | D-Malate [extracellular space] <-> D-Malate [periplasm] | several | - | - | -
Deoxyinosine transport via diffusion (extracellular to periplasm) | Deoxyinosine [extracellular space] <-> Deoxyinosine [periplasm] | several | - | - | -
Cytidine transport via diffusion (extracellular to periplasm) | Cytidine [extracellular space] <-> Cytidine [periplasm] | several | - | - | -
Thiamine transport via diffusion (extracellular to periplasm) | Thiamin [extracellular space] <-> Thiamin [periplasm] | several | - | - | -
Deoxyguanosine transport via diffusion (extracellular to periplasm) | Deoxyguanosine [extracellular space] <-> Deoxyguanosine [periplasm] | several | - | - | -
L-ascorbate transport via diffusion (extracellular to periplasm) | L-Ascorbate [extracellular space] <-> L-Ascorbate [periplasm] | several | - | - | -
D-gluconate transport via diffusion (extracellular to periplasm) | D-Gluconate [extracellular space] <-> D-Gluconate [periplasm] | several | - | - | -
H2s transport via diffusion (extracellular to periplasm) | Hydrogen sulfide [extracellular space] <-> Hydrogen sulfide [periplasm] | several | - | - | -
L-methionine transport via diffusion (extracellular to periplasm) | L-Methionine [extracellular space] <-> L-Methionine [periplasm] | several | - | - | -
Uracil transport via diffusion (extracellular to periplasm) | Uracil [extracellular space] <-> Uracil [periplasm] | several | - | - | -
Shikimate transport via diffusion (extracellular to periplasm) | Shikimate [extracellular space] <-> Shikimate [periplasm] | several | - | - | -
D-methionine transport via diffusion (extracellular to periplasm) | D-Methionine [extracellular space] <-> D-Methionine [periplasm] | several | - | - | -
Oxygen transport via diffusion (extracellular to periplasm) | O2 [extracellular space] <-> O2 [periplasm] | several | - | G_PA_s0001 [PA_s0001] | -
L-serine transport via diffusion (extracellular to periplasm) | L-Serine [extracellular space] <-> L-Serine [periplasm] | several | - | - | -
Ornithine transport via diffusion (extracellular to periplasm) | Ornithine [extracellular space] <-> Ornithine [periplasm] | several | - | - | -
Butyrate transport via diffusion (extracellular to periplasm) | Butyrate (n-C4:0) [extracellular space] <-> Butyrate (n-C4:0) [periplasm] | several | - | - | -
D-Alanine transport via diffusion (extracellular to periplasm) | D-Alanine [extracellular space] <-> D-Alanine [periplasm] | several | - | - | -
Nitrate transport via diffusion (extracellular to periplasm) | Nitrate [extracellular space] <-> Nitrate [periplasm] | several | - | - | -
Glycolate transport via diffusion (extracellular to periplasm) | Glycolate [periplasm] -> Glycolate [extracellular space] | several | - | - | -
Hydrogen peroxide transport via diffusion (external) | H2O2 [extracellular space] <-> Hydrogen peroxide [periplasm] | several | - | - | -
Tyramine transport via diffusion (extracellular to periplasm) | Tyramine [extracellular space] <-> Tyramine [periplasm] | several | - | - | -
Acetoacetate transport via diffusion (extracellular to periplasm) | Acetoacetate [extracellular space] <-> Acetoacetate [periplasm] | several | - | - | -
Beta-alanine transport via diffusion (extracellular to periplasm) | Beta-Alanine [extracellular space] <-> Beta-Alanine [periplasm] | several | - | - | -
D-fructose transport via diffusion (extracellular to periplasm) | D-Fructose [extracellular space] <-> D-Fructose [periplasm] | several | - | G_PA14_23030 [PA14_23030] | -
Putrescine transport via diffusion (extracellular to periplasm) | Putrescine [extracellular space] <-> Putrescine [periplasm] | several | - | - | -
Spermidine transport via diffusion (extracellular to periplasm) | Spermidine [extracellular space] <-> Spermidine [periplasm] | several | - | - | -
Sucrose transport transport via diffusion (extracellular to periplasm) | Sucrose [extracellular space] <-> Sucrose [periplasm] | several | - | - | -